Metabolic pathways - Geobacillus thermodenitrificans (part 4 of 8)
KEGG pathway gtn01100
Organism: Geobacillus thermodenitrificans (Prokaryotes > Bacteria > Bacilli > Geobacillus)
Projected from a reference pathway through KEGG orthologs, so not all of it need apply to this organism.

Arginine biosynthesis, ornithine => arginine (module M00844, complete in this genome):
2. L-Citrulline + L-Aspartate <=> N-(L-Arginino)succinate. ATP + L-Citrulline + L-Aspartate <=> AMP + Diphosphate + N-(L-Arginino)succinate (R01954, EC 6.3.4.5). Catalysed by argininosuccinate synthase: GTNG_2682.
3. N-(L-Arginino)succinate <=> L-Arginine + Fumarate. N-(L-Arginino)succinate <=> Fumarate + L-Arginine (R01086, EC 4.3.2.1). Catalysed by argininosuccinate lyase: GTNG_2681.

Lipoic acid biosynthesis, animals and bacteria, octanoyl-ACP => dihydrolipoyl-H => dihydrolipoyl-E2 (module M00883, complete in this genome):
1. Octanoyl-[acp] <=> [Glycine cleavage system H]-N6-octanoyl-L-lysine. Octanoyl-[acp] + Glycine cleavage system H <=> [Glycine cleavage system H]-N6-octanoyl-L-lysine + Acyl-carrier protein (R12428, EC 2.3.1.181). Catalysed by lipoyl(octanoyl) transferase: GTNG_2358.
2. [Glycine cleavage system H]-N6-octanoyl-L-lysine <=> Dihydrolipoylprotein. [Glycine cleavage system H]-N6-octanoyl-L-lysine + [Fe-S] cluster scaffold protein carrying a [4Fe-4S]2+ cluster + 2 S-Adenosyl-L-methionine + 2 Reduced [2Fe-2S] ferredoxin + 8 H+ <=> Dihydrolipoylprotein + [Fe-S] cluster scaffold protein + 2 Hydrogen sulfide + 4 Fe2+ + 2 L-Methionine + 2 5'-Deoxyadenosine + 2 Oxidized [2Fe-2S] ferredoxin (R12424, EC 2.8.1.8). Catalysed by lipoyl synthase: GTNG_2924.
3. Dihydrolipoylprotein <=> Enzyme N6-(dihydrolipoyl)lysine. Dihydrolipoylprotein + Lipoyl-carrier protein E2 <=> Glycine cleavage system H + Enzyme N6-(dihydrolipoyl)lysine (R12432, EC 2.3.1.204). Catalysed by lipoyl-[GcvH]:protein N-lipoyltransferase: GTNG_3360.

GDP-Man biosynthesis, Fru-6P => GDP-Man (module M01000, complete in this genome):
1. D-Fructose 6-phosphate <=> D-Mannose 6-phosphate. D-Mannose 6-phosphate <=> D-Fructose 6-phosphate (R00772, EC 5.3.1.8). Catalysed by mannose-6-phosphate isomerase: manA (GTNG_3398).
2. D-Mannose 6-phosphate <=> D-Mannose 1-phosphate (R01818, EC 5.4.2.8). Catalysed by phosphomannomutase / phosphoglucomutase: manB (GTNG_0338).
3. D-Mannose 1-phosphate <=> GDP-mannose. GTP + D-Mannose 1-phosphate <=> Diphosphate + GDP-mannose (R00885, EC 2.7.7.13). Catalysed by mannose-1-phosphate guanylyltransferase: manC (GTNG_0335).

Cysteine biosynthesis, serine => cysteine (module M00021, complete in this genome):
1. L-Serine <=> O-Acetyl-L-serine. L-Serine + Acetyl-CoA <=> O-Acetyl-L-serine + CoA (R00586, EC 2.3.1.30). Catalysed by serine O-acetyltransferase: GTNG_0084.
2. O-Acetyl-L-serine + Hydrogen sulfide <=> L-Cysteine. O-Acetyl-L-serine + Hydrogen sulfide <=> L-Cysteine + Acetate (R00897, EC 2.5.1.47). Catalysed by cysteine synthase: GTNG_0065, GTNG_1373.

Phosphate acetyltransferase-acetate kinase pathway, acetyl-CoA => acetate (module M00579, complete in this genome):
1. Acetyl-CoA <=> Acetyl phosphate. Acetyl-CoA + Orthophosphate <=> CoA + Acetyl phosphate (R00230, EC 2.3.1.8). Catalysed by phosphate acetyltransferase: pta (GTNG_3361); putative phosphotransacetylase: GTNG_0847.
2. Acetyl phosphate <=> Acetate. ATP + Acetate <=> ADP + Acetyl phosphate (R00315, EC 2.7.2.1). Catalysed by acetate kinase: ackA (GTNG_2688).

UDP-ManNAcA biosynthesis, UDP-GlcNAc => UDP-ManNAcA (module M01014, complete in this genome):
1. UDP-N-acetyl-alpha-D-glucosamine <=> UDP-N-acetyl-D-mannosamine (R00420, EC 5.1.3.14). Catalysed by UDP-N-acetylglucosamine 2-epimerase (non-hydrolysing): GTNG_3104.
2. UDP-N-acetyl-D-mannosamine <=> UDP-N-acetyl-D-mannosaminouronate. UDP-N-acetyl-D-mannosamine + 2 NAD+ + H2O <=> UDP-N-acetyl-D-mannosaminouronate + 2 NADH + 2 H+ (R03317, EC 1.1.1.336). Catalysed by UDP-N-acetyl-D-mannosaminuronic acid dehydrogenase: GTNG_3095.

Cobalamin biosynthesis, anaerobic, uroporphyrinogen III => sirohydrochlorin => cobyrinate a,c-diamide (module M00924, partly present):
1. Uroporphyrinogen III <=> Precorrin 2. Reaction R03194 (GTNG_0385, GTNG_1682), as in step 6 of module M00846.
2. Precorrin 2 <=> Sirohydrochlorin. Reaction R03947 (GTNG_0379), as in step 7 of module M00846.
3. Sirohydrochlorin <=> Cobalt-sirohydrochlorin. Sirohydrochlorin + Cobalt ion <=> Cobalt-sirohydrochlorin + 2 H+ (R05807, EC 4.99.1.3). Catalysed by sirohydrochlorin cobaltochelatase: cbiX (GTNG_1693).
4. Cobalt-sirohydrochlorin <=> Cobalt-factor III. Cobalt-sirohydrochlorin + S-Adenosyl-L-methionine <=> Cobalt-factor III + S-Adenosyl-L-homocysteine (R05808, EC 2.1.1.151). Catalysed by precorrin-2/cobalt-factor-2 C20-methyltransferase: cbiL (GTNG_1688).
5. Cobalt-factor III <=> Cobalt-precorrin 4. S-Adenosyl-L-methionine + Cobalt-factor III + Reduced acceptor <=> S-Adenosyl-L-homocysteine + Cobalt-precorrin 4 + Acceptor (R11580, EC 2.1.1.272). Catalysed by cobalt-factor III methyltransferase: cbiH (GTNG_1694).
6. Cobalt-precorrin 4 <=> Cobalt-precorrin 5A. Cobalt-precorrin 4 + S-Adenosyl-L-methionine <=> Cobalt-precorrin 5A + S-Adenosyl-L-homocysteine (R05810, EC 2.1.1.271). Catalysed by precorrin-4/cobalt-precorrin-4 C11-methyltransferase: cbiF (GTNG_1687).
7. Cobalt-precorrin 5A <=> Cobalt-precorrin 5B. Cobalt-precorrin 5A + H2O <=> Cobalt-precorrin 5B + Acetaldehyde (R07772, EC 3.7.1.12). Catalysed by cobalt-precorrin 5A hydrolase: cbiG (GTNG_1686).
8. Cobalt-precorrin 5B <=> Cobalt-precorrin 6. Cobalt-precorrin 5B + S-Adenosyl-L-methionine <=> Cobalt-precorrin 6 + S-Adenosyl-L-homocysteine (R07773, EC 2.1.1.195). Catalysed by cobalt-precorrin-5B (C1)-methyltransferase: cbiD (GTNG_1690).
9. Cobalt-precorrin 6 <=> Cobalt-dihydro-precorrin 6. Cobalt-precorrin 6 + NADH + H+ <=> Cobalt-dihydro-precorrin 6 + NAD+ (R05812, EC 1.3.1.106). Catalysed by precorrin-6A/cobalt-precorrin-6A reductase: cbiJ (GTNG_1692).
10. Cobalt-dihydro-precorrin 6 <=> Cobalt-precorrin 7. Cobalt-dihydro-precorrin 6 + S-Adenosyl-L-methionine <=> Cobalt-precorrin 7 + S-Adenosyl-L-homocysteine + CO2 (R07774, EC 2.1.1.196). Catalysed by precorrin-6B C5,15-methyltransferase / cobalt-precorrin-6B C5,C15-methyltransferase: cbiET (GTNG_1689).
11. Cobalt-precorrin 7 <=> Cobalt-precorrin 8. Cobalt-precorrin 7 + S-Adenosyl-L-methionine <=> Cobalt-precorrin 8 + S-Adenosyl-L-homocysteine (R07775, EC 2.1.1.289). Catalysed by precorrin-6B C5,15-methyltransferase / cobalt-precorrin-6B C5,C15-methyltransferase: cbiET.
12. Cobalt-precorrin 8 <=> Cobyrinate (R05814, EC 5.4.99.60). Catalysed by precorrin-8X/cobalt-precorrin-8 methylmutase: cbiC (GTNG_1691).
13. Cobyrinate <=> Cob(II)yrinate a,c diamide. Cobyrinate + 2 L-Glutamine + 2 ATP + 2 H2O <=> Cob(II)yrinate a,c diamide + 2 L-Glutamate + 2 ADP + 2 Orthophosphate (R05815, EC 6.3.5.11). Catalysed by cobyrinic acid a,c-diamide synthase: cbiA (GTNG_1685).

Pentose phosphate pathway (Pentose phosphate cycle) (module M00004, partly present):
1. beta-D-Glucose 6-phosphate <=> D-Glucono-1,5-lactone 6-phosphate. beta-D-Glucose 6-phosphate + NADP+ <=> D-Glucono-1,5-lactone 6-phosphate + NADPH + H+ (R02736, EC 1.1.1.363, 1.1.1.49). Catalysed by glucose-6-phosphate 1-dehydrogenase: zwf (GTNG_2264). Alternatively: beta-D-Glucose 6-phosphate + NAD+ <=> D-Glucono-1,5-lactone 6-phosphate + NADH + H+ (R10907, EC 1.1.1.363). Catalysed by glucose-6-phosphate 1-dehydrogenase: zwf.
2. D-Glucono-1,5-lactone 6-phosphate <=> 6-Phospho-D-gluconate. Reaction R02035. No gene is listed for this step.
3. 6-Phospho-D-gluconate <=> D-Ribulose 5-phosphate. 6-Phospho-D-gluconate + NADP+ <=> D-Ribulose 5-phosphate + CO2 + NADPH + H+ (R01528, EC 1.1.1.44). Catalysed by 6-phosphogluconate dehydrogenase: gntZ (GTNG_2289). Alternatively: 6-Phospho-D-gluconate + NAD+ <=> D-Ribulose 5-phosphate + CO2 + NADH + H+ (R10221, EC 1.1.1.343). Catalysed by 6-phosphogluconate dehydrogenase: gntZ.
4. D-Ribulose 5-phosphate <=> D-Xylulose 5-phosphate. Reaction R01529 (rpe), as in step 4 of module M00007.
5. From the product of step 3: D-Ribulose 5-phosphate <=> D-Ribose 5-phosphate. Reaction R01056 (GTNG_3316), as in step 5 of module M00007.
6. D-Ribose 5-phosphate + D-Xylulose 5-phosphate <=> Sedoheptulose 7-phosphate + D-Glyceraldehyde 3-phosphate. Reaction R01641 (tkt), as in step 3 of module M00007.
7. Sedoheptulose 7-phosphate + D-Glyceraldehyde 3-phosphate <=> D-Erythrose 4-phosphate + D-Fructose 6-phosphate. Reaction R08575 (GTNG_3330), as in step 2 of module M00007.
8. D-Erythrose 4-phosphate + D-Xylulose 5-phosphate <=> D-Fructose 6-phosphate + D-Glyceraldehyde 3-phosphate. Reaction R01067 (tkt), as in step 1 of module M00007.
9. D-Fructose 6-phosphate <=> alpha-D-Glucose 6-phosphate. Reaction R13199 (pgi), as in step 2 of module M00001.
10. alpha-D-Glucose 6-phosphate <=> beta-D-Glucose 6-phosphate (R02739, EC 5.3.1.9). Catalysed by glucose-6-phosphate isomerase: pgi.

Heme biosynthesis, plants and bacteria, glutamate => heme (module M00121, partly present):
1. L-Glutamate <=> L-Glutamyl-tRNA(Glu). tRNA(Glu) + L-Glutamate + ATP <=> L-Glutamyl-tRNA(Glu) + Diphosphate + AMP (R05578, EC 6.1.1.24). Catalysed by nondiscriminating glutamyl-tRNA synthetase: GTNG_0083.
2. L-Glutamyl-tRNA(Glu) <=> (S)-4-Amino-5-oxopentanoate. Reaction R04109 (hemA), as in step 1 of module M00926.
3. (S)-4-Amino-5-oxopentanoate <=> 5-Aminolevulinate. Reaction R02272 (GTNG_0483, hemL), as in step 2 of module M00926.
4. 5-Aminolevulinate <=> Porphobilinogen. Reaction R00036 (hemB), as in step 3 of module M00926.
5. Porphobilinogen <=> Hydroxymethylbilane. Reaction R00084 (hemC), as in step 4 of module M00926.
6. Hydroxymethylbilane <=> Uroporphyrinogen III. Reaction R03165 (GTNG_1719, hemD), as in step 5 of module M00926.
7. Uroporphyrinogen III <=> Coproporphyrinogen III. Reaction R03197 (GTNG_0569), as in step 6 of module M00926.
8. Coproporphyrinogen III <=> Protoporphyrinogen IX. Coproporphyrinogen III + 2 S-Adenosyl-L-methionine <=> Protoporphyrinogen IX + 2 CO2 + 2 L-Methionine + 2 5'-Deoxyadenosine (R06895, EC 1.3.98.3). Catalysed by oxygen-independent coproporphyrinogen III oxidase: GTNG_0553, GTNG_2443.
9. Protoporphyrinogen IX <=> Protoporphyrin. Protoporphyrinogen IX + 3 Oxygen <=> Protoporphyrin + 3 Hydrogen peroxide (R03222, EC 1.3.3.4). Catalysed by protoporphyrinogen/coproporphyrinogen III oxidase: GTNG_0571.
10. Protoporphyrin <=> Heme. Protoporphyrin + Fe2+ <=> Heme + 2 H+ (R00310, EC 4.98.1.1). Catalysed by protoporphyrin/coproporphyrin ferrochelatase: GTNG_0570.

Catechol meta-cleavage, catechol => acetyl-CoA / 4-methylcatechol => propanoyl-CoA (module M00569, partly present):
1. Catechol <=> 2-Hydroxymuconate semialdehyde. Reaction R00816. No gene is listed for this step.
2. 2-Hydroxymuconate semialdehyde <=> 2-Hydroxymuconate. 2-Hydroxymuconate semialdehyde + NAD+ + H2O <=> 2-Hydroxymuconate + NADH + H+ (R02762, EC 1.2.1.85). Catalysed by aminomuconate-semialdehyde/2-hydroxymuconate-6-semialdehyde dehydrogenase: nbaE (GTNG_3154).
3. 2-Hydroxymuconate <=> gamma-Oxalocrotonate (R03966, EC 5.3.2.6). Catalysed by 4-oxalocrotonate tautomerase: GTNG_3354.
4. gamma-Oxalocrotonate <=> 2-Hydroxy-2,4-pentadienoate. gamma-Oxalocrotonate <=> 2-Hydroxy-2,4-pentadienoate + CO2 (R02602, EC 4.1.1.77). Catalysed by 2-oxo-3-hexenedioate decarboxylase: nbaG (GTNG_3150).
5. 2-Hydroxy-2,4-pentadienoate <=> 4-Hydroxy-2-oxopentanoate. 2-Hydroxy-2,4-pentadienoate + H2O <=> 4-Hydroxy-2-oxopentanoate (R02601, EC 4.2.1.80). Catalysed by 2-keto-4-pentenoate hydratase: nbaH (GTNG_3153).
6. 4-Hydroxy-2-oxopentanoate <=> Pyruvate + Acetaldehyde. Acetaldehyde + Pyruvate <=> 4-Hydroxy-2-oxopentanoate (R00750, EC 4.1.3.39). Catalysed by 4-hydroxy 2-oxovalerate aldolase: nbaI (GTNG_3151).
7. Acetaldehyde <=> Acetyl-CoA. Acetaldehyde + CoA + NAD+ <=> Acetyl-CoA + NADH + H+ (R00228, EC 1.2.1.10). Catalysed by acetaldehyde dehydrogenase: nbaJ (GTNG_3152).
8. New starting compound: 4-Methylcatechol <=> 2-Hydroxy-5-methyl-cis,cis-muconic semialdehyde. Reaction R05295. No gene is listed for this step.
9. 2-Hydroxy-5-methyl-cis,cis-muconic semialdehyde <=> 2-Hydroxy-5-methyl-cis,cis-muconate. 2-Hydroxy-5-methyl-cis,cis-muconic semialdehyde + NAD+ + H2O <=> 2-Hydroxy-5-methyl-cis,cis-muconate + NADH + H+ (R05353, EC 1.2.1.85). Catalysed by aminomuconate-semialdehyde/2-hydroxymuconate-6-semialdehyde dehydrogenase: nbaE.
10. 2-Hydroxy-5-methyl-cis,cis-muconate <=> 2-Oxo-5-methyl-cis-muconate (R05389, EC 5.3.2.6). Catalysed by 4-oxalocrotonate tautomerase: GTNG_3354.
11. 2-Oxo-5-methyl-cis-muconate <=> 2-Hydroxy-cis-hex-2,4-dienoate. 2-Oxo-5-methyl-cis-muconate <=> 2-Hydroxy-cis-hex-2,4-dienoate + CO2 (R05374, EC 4.1.1.77). Catalysed by 2-oxo-3-hexenedioate decarboxylase: nbaG.
12. 2-Hydroxy-cis-hex-2,4-dienoate <=> 4-Hydroxy-2-oxohexanoic acid. Reaction R05864. No gene is listed for this step.
13. 4-Hydroxy-2-oxohexanoic acid <=> Pyruvate + Propanal. Reaction R05298. No gene is listed for this step.
14. Propanal <=> Propanoyl-CoA. Reaction R09097. No gene is listed for this step.

C5 isoprenoid biosynthesis, non-mevalonate pathway (module M00096, partly present):
1. D-Glyceraldehyde 3-phosphate + Pyruvate <=> 1-Deoxy-D-xylulose 5-phosphate. Pyruvate + D-Glyceraldehyde 3-phosphate <=> 1-Deoxy-D-xylulose 5-phosphate + CO2 (R05636, EC 2.2.1.7). Catalysed by 1-deoxy-D-xylulose-5-phosphate synthase: GTNG_2322.
2. 1-Deoxy-D-xylulose 5-phosphate <=> 2-C-Methyl-D-erythritol 4-phosphate. 2-C-Methyl-D-erythritol 4-phosphate + NADP+ <=> 1-Deoxy-D-xylulose 5-phosphate + NADPH + H+ (R05688, EC 1.1.1.267). Catalysed by 1-deoxy-D-xylulose-5-phosphate reductoisomerase: GTNG_1109.
3. 2-C-Methyl-D-erythritol 4-phosphate <=> 4-(Cytidine 5'-diphospho)-2-C-methyl-D-erythritol. 2-C-Methyl-D-erythritol 4-phosphate + CTP <=> 4-(Cytidine 5'-diphospho)-2-C-methyl-D-erythritol + Diphosphate (R05633, EC 2.7.7.60). Catalysed by 2-C-methyl-D-erythritol 4-phosphate cytidylyltransferase: GTNG_0081.
4. 4-(Cytidine 5'-diphospho)-2-C-methyl-D-erythritol <=> 2-Phospho-4-(cytidine 5'-diphospho)-2-C-methyl-D-erythritol. 4-(Cytidine 5'-diphospho)-2-C-methyl-D-erythritol + ATP <=> 2-Phospho-4-(cytidine 5'-diphospho)-2-C-methyl-D-erythritol + ADP (R05634, EC 2.7.1.148). Catalysed by 4-diphosphocytidyl-2-C-methyl-D-erythritol kinase: GTNG_0039.
5. 2-Phospho-4-(cytidine 5'-diphospho)-2-C-methyl-D-erythritol <=> 2-C-Methyl-D-erythritol 2,4-cyclodiphosphate. 2-Phospho-4-(cytidine 5'-diphospho)-2-C-methyl-D-erythritol <=> 2-C-Methyl-D-erythritol 2,4-cyclodiphosphate + CMP (R05637, EC 4.6.1.12). Catalysed by 2-C-methyl-D-erythritol 2,4-cyclodiphosphate synthase: GTNG_0082.
6. 2-C-Methyl-D-erythritol 2,4-cyclodiphosphate <=> 1-Hydroxy-2-methyl-2-butenyl 4-diphosphate. 2-C-Methyl-D-erythritol 2,4-cyclodiphosphate + 2 Reduced ferredoxin <=> 1-Hydroxy-2-methyl-2-butenyl 4-diphosphate + H2O + 2 Oxidized ferredoxin (R08689, EC 1.17.7.1). Catalysed by (E)-4-hydroxy-3-methylbut-2-enyl-diphosphate synthase: GTNG_2403. Alternatively: 1-Hydroxy-2-methyl-2-butenyl 4-diphosphate + H2O + Oxidized flavodoxin <=> 2-C-Methyl-D-erythritol 2,4-cyclodiphosphate + Reduced flavodoxin (R10859, EC 1.17.7.3). Catalysed by (E)-4-hydroxy-3-methylbut-2-enyl-diphosphate synthase: GTNG_2403.
7. 1-Hydroxy-2-methyl-2-butenyl 4-diphosphate <=> Isopentenyl diphosphate. 1-Hydroxy-2-methyl-2-butenyl 4-diphosphate + 2 Reduced ferredoxin + 2 H+ <=> Isopentenyl diphosphate + 2 Oxidized ferredoxin + H2O (R05884, EC 1.17.7.4). Catalysed by 4-hydroxy-3-methylbut-2-en-1-yl diphosphate reductase: lytB (GTNG_2414).
8. Isopentenyl diphosphate <=> Dimethylallyl diphosphate. Reaction R01123. No gene is listed for this step.

Pimeloyl-ACP biosynthesis, BioC-BioH pathway, malonyl-ACP => pimeloyl-ACP (module M00572, partly present):
1. Malonyl-[acyl-carrier protein] <=> Malonyl-[acp] methyl ester. Reaction R09543. No gene is listed for this step.
2. Malonyl-[acp] methyl ester <=> 3-Ketoglutaryl-[acp] methyl ester. Malonyl-[acp] methyl ester + Malonyl-[acyl-carrier protein] <=> 3-Ketoglutaryl-[acp] methyl ester + CO2 + Acyl-carrier protein (R10115, EC 2.3.1.179). Catalysed by 3-oxoacyl-[acyl-carrier-protein] synthase II: fabF.
3. 3-Ketoglutaryl-[acp] methyl ester <=> 3-Hydroxyglutaryl-[acp] methyl ester. 3-Ketoglutaryl-[acp] methyl ester + NADPH + H+ <=> 3-Hydroxyglutaryl-[acp] methyl ester + NADP+ (R10116, EC 1.1.1.100). Catalysed by 3-oxoacyl-[acyl-carrier protein] reductase: GTNG_0292, GTNG_0888, fabG, GTNG_1143, GTNG_1504, GTNG_2035, GTNG_2678.
4. 3-Hydroxyglutaryl-[acp] methyl ester <=> Enoylglutaryl-[acp] methyl ester. 3-Hydroxyglutaryl-[acp] methyl ester <=> Enoylglutaryl-[acp] methyl ester + H2O (R10117, EC 4.2.1.59). Catalysed by 3-hydroxyacyl-[acyl-carrier-protein] dehydratase: fabA.
5. Enoylglutaryl-[acp] methyl ester <=> Glutaryl-[acp] methyl ester. Enoylglutaryl-[acp] methyl ester + NADPH + H+ <=> Glutaryl-[acp] methyl ester + NADP+ (R10118, EC 1.3.1.10). Catalysed by enoyl-[acyl-carrier protein] reductase I: fabL.
6. Glutaryl-[acp] methyl ester <=> 3-Ketopimeloyl-[acp] methyl ester. Glutaryl-[acp] methyl ester + Malonyl-[acyl-carrier protein] <=> 3-Ketopimeloyl-[acp] methyl ester + CO2 + Acyl-carrier protein (R10119, EC 2.3.1.179). Catalysed by 3-oxoacyl-[acyl-carrier-protein] synthase II: fabF.
7. 3-Ketopimeloyl-[acp] methyl ester <=> 3-Hydroxypimeloyl-[acp] methyl ester. 3-Ketopimeloyl-[acp] methyl ester + NADPH + H+ <=> 3-Hydroxypimeloyl-[acp] methyl ester + NADP+ (R10120, EC 1.1.1.100). Catalysed by 3-oxoacyl-[acyl-carrier protein] reductase: GTNG_0292, GTNG_0888, fabG, GTNG_1143, GTNG_1504, GTNG_2035, GTNG_2678.
8. 3-Hydroxypimeloyl-[acp] methyl ester <=> Enoylpimeloyl-[acp] methyl ester. 3-Hydroxypimeloyl-[acp] methyl ester <=> Enoylpimeloyl-[acp] methyl ester + H2O (R10121, EC 4.2.1.59). Catalysed by 3-hydroxyacyl-[acyl-carrier-protein] dehydratase: fabA.
9. Enoylpimeloyl-[acp] methyl ester <=> Pimeloyl-[acyl-carrier protein] methyl ester. Enoylpimeloyl-[acp] methyl ester + NADPH + H+ <=> Pimeloyl-[acyl-carrier protein] methyl ester + NADP+ (R10122, EC 1.3.1.10). Catalysed by enoyl-[acyl-carrier protein] reductase I: fabL.
10. Pimeloyl-[acyl-carrier protein] methyl ester <=> Pimeloyl-[acyl-carrier protein]. Reaction R09725. No gene is listed for this step.

Thiamine biosynthesis, prokaryotes, AIR (+ DXP/glycine) => TMP/TPP (module M00895, partly present):
1. Sulfur-carrier protein <=> Adenylyl-[sulfur-carrier protein]. Sulfur-carrier protein + ATP <=> Adenylyl-[sulfur-carrier protein] + Diphosphate (R07459, EC 2.7.7.73). Catalysed by sulfur carrier protein ThiS adenylyltransferase: moeB (GTNG_0539).
2. Adenylyl-[sulfur-carrier protein] <=> Thiocarboxy-[sulfur-carrier protein]. [Enzyme]-S-sulfanylcysteine + Adenylyl-[sulfur-carrier protein] + Reduced acceptor <=> AMP + Thiocarboxy-[sulfur-carrier protein] + [Enzyme]-cysteine + Acceptor (R07461, EC 2.8.1.4). Catalysed by tRNA uracil 4-sulfurtransferase: GTNG_2698.
3. New starting compound: Glycine <=> Iminoglycine. Glycine + Oxygen <=> Iminoglycine + Hydrogen peroxide (R07463, EC 1.4.3.19). Catalysed by glycine oxidase: GTNG_0536.
4. 1-Deoxy-D-xylulose 5-phosphate + Iminoglycine + Thiocarboxy-[sulfur-carrier protein] <=> 2-[(2R,5Z)-2-Carboxy-4-methylthiazol-5(2H)-ylidene]ethyl phosphate. 1-Deoxy-D-xylulose 5-phosphate + Iminoglycine + Thiocarboxy-[sulfur-carrier protein] <=> 2-[(2R,5Z)-2-Carboxy-4-methylthiazol-5(2H)-ylidene]ethyl phosphate + Sulfur-carrier protein + 2 H2O (R10247, EC 2.8.1.10). Catalysed by thiazole synthase: thiG (GTNG_0538).
5. 2-[(2R,5Z)-2-Carboxy-4-methylthiazol-5(2H)-ylidene]ethyl phosphate <=> 2-(2-Carboxy-4-methylthiazol-5-yl)ethyl phosphate (R09977, EC 5.3.99.10). Catalysed by thiazole tautomerase (transcriptional regulator TenI): tenI (GTNG_0535).
6. New starting compound: Aminoimidazole ribotide <=> 4-Amino-2-methyl-5-(phosphooxymethyl)pyrimidine. Aminoimidazole ribotide + S-Adenosyl-L-methionine <=> 4-Amino-2-methyl-5-(phosphooxymethyl)pyrimidine + 5'-Deoxyadenosine + L-Methionine + Formate + CO (R03472, EC 4.1.99.17). Catalysed by phosphomethylpyrimidine synthase: thiC (GTNG_0346).
7. 4-Amino-2-methyl-5-(phosphooxymethyl)pyrimidine <=> 4-Amino-5-hydroxymethyl-2-methylpyrimidine diphosphate. Reaction R04509 (GTNG_1361), as in step 3 of module M00899.
8. 4-Amino-5-hydroxymethyl-2-methylpyrimidine diphosphate + 2-(2-Carboxy-4-methylthiazol-5-yl)ethyl phosphate <=> Thiamin monophosphate. 4-Amino-5-hydroxymethyl-2-methylpyrimidine diphosphate + 2-(2-Carboxy-4-methylthiazol-5-yl)ethyl phosphate <=> Thiamin monophosphate + Diphosphate + CO2 (R10712, EC 2.5.1.3). Catalysed by thiamine-phosphate pyrophosphorylase: GTNG_1362.
9. Thiamin monophosphate <=> Thiamin diphosphate. Reaction R00617. No gene is listed for this step.

Leucine degradation, leucine => acetoacetate + acetyl-CoA (module M00036, partly present):
1. L-Leucine <=> 4-Methyl-2-oxopentanoate. L-Leucine + 2-Oxoglutarate <=> 4-Methyl-2-oxopentanoate + L-Glutamate (R01090, EC 2.6.1.42). Catalysed by branched-chain amino acid aminotransferase: GTNG_2591.
2. 4-Methyl-2-oxopentanoate + Enzyme N6-(lipoyl)lysine => [Dihydrolipoyllysine-residue (2-methylpropanoyl)transferase] S-(3-methylbutanoyl)dihydrolipoyllysine. 4-Methyl-2-oxopentanoate + Thiamin diphosphate <=> 3-Methyl-1-hydroxybutyl-ThPP + CO2 (R07601, EC 1.2.4.4). Catalysed by 2-oxoisovalerate dehydrogenase E1 component subunit alpha: GTNG_1912, GTNG_2307; 2-oxoisovalerate dehydrogenase E1 component subunit beta: GTNG_1911, GTNG_2306. Then: 3-Methyl-1-hydroxybutyl-ThPP + Enzyme N6-(lipoyl)lysine <=> [Dihydrolipoyllysine-residue (2-methylpropanoyl)transferase] S-(3-methylbutanoyl)dihydrolipoyllysine + Thiamin diphosphate (R07602, EC 1.2.4.4). Catalysed by 2-oxoisovalerate dehydrogenase E1 component subunit alpha: GTNG_1912, GTNG_2307; 2-oxoisovalerate dehydrogenase E1 component subunit beta: GTNG_1911, GTNG_2306.
3. [Dihydrolipoyllysine-residue (2-methylpropanoyl)transferase] S-(3-methylbutanoyl)dihydrolipoyllysine <=> 3-Methylbutanoyl-CoA + Enzyme N6-(dihydrolipoyl)lysine. 3-Methylbutanoyl-CoA + Enzyme N6-(dihydrolipoyl)lysine <=> CoA + [Dihydrolipoyllysine-residue (2-methylpropanoyl)transferase] S-(3-methylbutanoyl)dihydrolipoyllysine (R04097, EC 2.3.1.168). Catalysed by 2-oxoisovalerate dehydrogenase E2 component (dihydrolipoyl transacylase): GTNG_2305.
4. Enzyme N6-(dihydrolipoyl)lysine <=> Enzyme N6-(lipoyl)lysine. Reaction R07618 (GTNG_0925, GTNG_2308), as in step 6 of module M00009.
5. From the product of step 3: 3-Methylbutanoyl-CoA <=> 3-Methylcrotonyl-CoA. 3-Methylbutanoyl-CoA + FAD <=> 3-Methylcrotonyl-CoA + FADH2 (R04095, EC 1.3.8.7). Catalysed by acyl-CoA dehydrogenase: GTNG_0890, GTNG_1171, GTNG_1503.
6. 3-Methylcrotonyl-CoA <=> 3-Methylglutaconyl-CoA. Reaction R04138. No gene is listed for this step.
7. 3-Methylglutaconyl-CoA <=> (S)-3-Hydroxy-3-methylglutaryl-CoA. Reaction R02085. No gene is listed for this step.
8. (S)-3-Hydroxy-3-methylglutaryl-CoA <=> Acetoacetate. (S)-3-Hydroxy-3-methylglutaryl-CoA <=> Acetyl-CoA + Acetoacetate (R01360, EC 4.1.3.4). Catalysed by hydroxymethylglutaryl-CoA lyase: GTNG_1450.

Phenylacetate degradation, phenylaxetate => acetyl-CoA/succinyl-CoA (module M00878, partly present):
1. Phenylacetic acid <=> Phenylacetyl-CoA. ATP + Phenylacetic acid + CoA <=> AMP + Diphosphate + Phenylacetyl-CoA (R02539, EC 6.2.1.30). Catalysed by phenylacetate-CoA ligase: paaK (GTNG_1930).
2. Phenylacetyl-CoA <=> 2-(1,2-Epoxy-1,2-dihydrophenyl)acetyl-CoA. Phenylacetyl-CoA + Oxygen + NADPH + H+ <=> 2-(1,2-Epoxy-1,2-dihydrophenyl)acetyl-CoA + H2O + NADP+ (R09838, EC 1.14.13.149). Catalysed by ring-1,2-phenylacetyl-CoA epoxidase subunit PaaA: GTNG_1895, paaA (GTNG_1929); ring-1,2-phenylacetyl-CoA epoxidase subunit PaaB: paaB (GTNG_1928); ring-1,2-phenylacetyl-CoA epoxidase subunit PaaC: paaC (GTNG_1927); ring-1,2-phenylacetyl-CoA epoxidase subunit PaaD: paaD (GTNG_1926).
3. 2-(1,2-Epoxy-1,2-dihydrophenyl)acetyl-CoA <=> 2-Oxepin-2(3H)-ylideneacetyl-CoA (R09837, EC 5.3.3.18). Catalysed by 2-(1,2-epoxy-1,2-dihydrophenyl)acetyl-CoA isomerase: GTNG_1529, paaG (GTNG_1923).
4. 2-Oxepin-2(3H)-ylideneacetyl-CoA <=> 3-Oxo-5,6-dehydrosuberyl-CoA semialdehyde. Reaction R09836. No gene is listed for this step.
5. 3-Oxo-5,6-dehydrosuberyl-CoA semialdehyde <=> 3-Oxo-5,6-dehydrosuberyl-CoA. Reaction R09820. No gene is listed for this step.
6. 3-Oxo-5,6-dehydrosuberyl-CoA <=> 5-Carboxy-2-pentenoyl-CoA. 3-Oxo-5,6-dehydrosuberyl-CoA + CoA <=> 5-Carboxy-2-pentenoyl-CoA + Acetyl-CoA (R09839, EC 2.3.1.223). Catalysed by 2-(1,2-epoxy-1,2-dihydrophenyl)acetyl-CoA isomerase: GTNG_1529, paaG.
7. 5-Carboxy-2-pentenoyl-CoA <=> (3S)-3-Hydroxyadipyl-CoA. 5-Carboxy-2-pentenoyl-CoA + H2O <=> (3S)-3-Hydroxyadipyl-CoA (R06942, EC 4.2.1.17). Catalysed by enoyl-CoA hydratase: paaF.
8. (3S)-3-Hydroxyadipyl-CoA <=> 3-Oxoadipyl-CoA. (3S)-3-Hydroxyadipyl-CoA + NAD+ <=> 3-Oxoadipyl-CoA + NADH + H+ (R06941, EC 1.1.1.157). Catalysed by 3-hydroxybutyryl-CoA dehydrogenase: GTNG_1174, paaH (GTNG_1921), GTNG_3340.
9. 3-Oxoadipyl-CoA <=> Succinyl-CoA. Succinyl-CoA + Acetyl-CoA <=> CoA + 3-Oxoadipyl-CoA (R00829, EC 2.3.1.16). Catalysed by acetyl-CoA acyltransferase: GTNG_1175, GTNG_2959.

Cobalamin biosynthesis, aerobic, uroporphyrinogen III => precorrin 2 => cobyrinate a,c-diamide (module M00925, partly present):
1. Uroporphyrinogen III <=> Precorrin 2. Reaction R03194 (GTNG_0385, GTNG_1682), as in step 6 of module M00846.
2. Precorrin 2 <=> Precorrin 3A. S-Adenosyl-L-methionine + Precorrin 2 <=> S-Adenosyl-L-homocysteine + Precorrin 3A + H+ (R03948, EC 2.1.1.130). Catalysed by precorrin-2/cobalt-factor-2 C20-methyltransferase: cbiL.
3. Precorrin 3A <=> Precorrin 3B. Reaction R05217. No gene is listed for this step.
4. Precorrin 3B <=> Precorrin 4. Reaction R05180. No gene is listed for this step.
5. Precorrin 4 <=> Precorrin 5. S-Adenosyl-L-methionine + Precorrin 4 <=> S-Adenosyl-L-homocysteine + Precorrin 5 (R05181, EC 2.1.1.133). Catalysed by precorrin-4/cobalt-precorrin-4 C11-methyltransferase: cbiF.
6. Precorrin 5 <=> Precorrin 6X. Reaction R05219. No gene is listed for this step.
7. Precorrin 6X <=> Precorrin 6Y. Precorrin 6Y + NADP+ <=> Precorrin 6X + NADPH + H+ (R05150, EC 1.3.1.54). Catalysed by precorrin-6A/cobalt-precorrin-6A reductase: cbiJ.
8. Precorrin 6Y <=> Precorrin 8X. 2 S-Adenosyl-L-methionine + Precorrin 6Y <=> 2 S-Adenosyl-L-homocysteine + Precorrin 8X + CO2 (R05149, EC 2.1.1.132). Catalysed by precorrin-6B C5,15-methyltransferase / cobalt-precorrin-6B C5,C15-methyltransferase: cbiET.
9. Precorrin 8X <=> Hydrogenobyrinate (R05177, EC 5.4.99.61). Catalysed by precorrin-8X/cobalt-precorrin-8 methylmutase: cbiC.
10. Hydrogenobyrinate <=> Hydrogenobyrinate a,c diamide. Hydrogenobyrinate + 2 L-Glutamine + 2 ATP + 2 H2O <=> Hydrogenobyrinate a,c diamide + 2 Orthophosphate + 2 L-Glutamate + 2 ADP (R05224, EC 6.3.5.9). Catalysed by cobyrinic acid a,c-diamide synthase: cbiA.
11. Hydrogenobyrinate a,c diamide <=> Cob(II)yrinate a,c diamide. Reaction R05227. No gene is listed for this step.

NAD biosynthesis, tryptophan => quinolinate => NAD (module M00912, partly present):
1. L-Tryptophan <=> L-Formylkynurenine. L-Tryptophan + Oxygen <=> L-Formylkynurenine (R00678, EC 1.13.11.11). Catalysed by tryptophan 2,3-dioxygenase: GTNG_3168.
2. L-Formylkynurenine <=> L-Kynurenine. L-Formylkynurenine + H2O <=> Formate + L-Kynurenine (R01959, EC 3.5.1.9). Catalysed by arylformamidase: GTNG_2265, GTNG_3169.
3. L-Kynurenine <=> 3-Hydroxy-L-kynurenine. Reaction R01960. No gene is listed for this step.
4. 3-Hydroxy-L-kynurenine <=> 3-Hydroxyanthranilate. 3-Hydroxy-L-kynurenine + H2O <=> 3-Hydroxyanthranilate + L-Alanine (R02668, EC 3.7.1.3). Catalysed by kynureninase: GTNG_3166.
5. 3-Hydroxyanthranilate <=> 2-Amino-3-carboxymuconate semialdehyde. 3-Hydroxyanthranilate + Oxygen <=> 2-Amino-3-carboxymuconate semialdehyde (R02665, EC 1.13.11.6). Catalysed by 3-hydroxyanthranilate 3,4-dioxygenase: nbaC (GTNG_3157).
6. 2-Amino-3-carboxymuconate semialdehyde <=> Quinolinate. Quinolinate + H2O <=> 2-Amino-3-carboxymuconate semialdehyde (R04293). Non-enzymatic.
7. Quinolinate <=> Nicotinate D-ribonucleotide. Reaction R03348 (GTNG_2530), as in step 3 of module M00115.
8. Nicotinate D-ribonucleotide <=> Deamino-NAD+. Reaction R03005 (GTNG_2458), as in step 4 of module M00115.
9. Deamino-NAD+ <=> NAD+. Reaction R00189 (GTNG_2526), as in step 5 of module M00115.

Methylcitrate cycle (module M00982, partly present):
1. Oxaloacetate + Propanoyl-CoA <=> 2-Methylcitrate. 2-Methylcitrate + CoA <=> Propanoyl-CoA + Oxaloacetate + H2O (R00931, EC 2.3.3.5). Catalysed by 2-methylcitrate synthase: GTNG_2660.
2. 2-Methylcitrate <=> 2-Methyl-trans-aconitate. Reaction R11263. No gene is listed for this step.
3. 2-Methyl-trans-aconitate <=> (Z)-But-2-ene-1,2,3-tricarboxylate. Reaction R11264. No gene is listed for this step.
4. (Z)-But-2-ene-1,2,3-tricarboxylate <=> (2S,3R)-3-Hydroxybutane-1,2,3-tricarboxylate. (2S,3R)-3-Hydroxybutane-1,2,3-tricarboxylate <=> (Z)-But-2-ene-1,2,3-tricarboxylate + H2O (R04425, EC 4.2.1.99). Catalysed by aconitate hydratase A / 2-methylisocitrate dehydratase: GTNG_1206.
5. (2S,3R)-3-Hydroxybutane-1,2,3-tricarboxylate <=> Succinate. (2S,3R)-3-Hydroxybutane-1,2,3-tricarboxylate <=> Pyruvate + Succinate (R00409, EC 4.1.3.30). Catalysed by isocitrate/methylisocitrate lyase: GTNG_0583.
6. Succinate <=> Fumarate. Reaction R02164 (GTNG_2600, GTNG_2599, GTNG_2601), as in step 8 of module M00009.
7. Fumarate <=> (S)-Malate. Reaction R01082 (GTNG_0398, GTNG_0226), as in step 9 of module M00009.
8. (S)-Malate <=> Oxaloacetate. Reaction R00342 (GTNG_2658), as in step 10 of module M00009. Alternatively: Reaction R00361 (GTNG_1250), as in step 10 of module M00009.
